KBase model GCF_000734895.2: Reactions with no subsystem (part 1 of 2)
Organism: Calothrix sp. 336/3
210 reactions and 216 genes.

reaction | equation | compartment | EC | gene rule | PMID
rxn05250_c0: FACOAL160(ISO) | ATP + CoA + fa6 => PPi + AMP + fa6coa | cytosol | 6.2.1.3 | IJ00_RS10325 and IJ00_RS15845 and IJ00_RS10280 | -
rxn10219_c0: isohexadecanoyl-1-acylglycerol-3-phosphate O-acyltransferase | fa6coa + 1-isohexadecanoyl-sn-glycerol 3-phosphate => CoA + H+ + 1,2-diisohexadecanoyl-sn-glycerol 3-phosphate | cytosol | 2.3.1.51 | IJ00_RS12450 and IJ00_RS25355 and IJ00_RS04585 and IJ00_RS12025 | -
rxn10225_c0: isohexadecanoyl-phosphatidate cytidylyltransferase | CTP + 1,2-diisohexadecanoyl-sn-glycerol 3-phosphate <=> PPi + H+ + CDP-1,2-diisohexadecanoylglycerol | cytosol | 2.7.7.41 | IJ00_RS04590 and IJ00_RS12130 | -
rxn10264_c0: isohexadecanoyl-CDPdiacylglycerol:sn-glycerol-3-phosphate 3-phosphatidyltransferase | Glycerol-3-phosphate + CDP-1,2-diisohexadecanoylglycerol <=> CMP + Diisohexadecanoylphosphatidylglycerophosphate | cytosol | 2.7.8.5 | IJ00_RS00845 and IJ00_RS04595 | -
rxn10258_c0: isohexadecanoyl-Diacylglycerol kinase | ATP + 1,2-Diisohexadecanoyl-sn-glycerol <=> ADP + 1,2-diisohexadecanoyl-sn-glycerol 3-phosphate | cytosol | 2.7.1.107 | IJ00_RS05035 | -
rxn10210_c0: isohexadecanoyl-glycerol-3-phosphate O-acyltransferase | Glycerol-3-phosphate + fa6coa => CoA + 1-isohexadecanoyl-sn-glycerol 3-phosphate | cytosol | 2.3.1.15 | IJ00_RS12010 and IJ00_RS14285 | -
rxn05456_c0: 14-methyl-pentadecanoyl-ACP:[acyl-carrier-protein] transferase | CoA + 2 H+ + 14-methyl-pentadecanoyl-ACP <=> fa6coa + ACP | cytosol | 2.3.1.0 | IJ00_RS12020 and IJ00_RS10270 | -
rxn05457_c0: [Acyl-carrier-protein] acetyltransferase | CoA + Myristoyl-ACP <=> Myristoyl-CoA + ACP | cytosol | - | IJ00_RS12020 and IJ00_RS10270 | -
rxn10203_c0: myristoyl-glycerol-3-phosphate O-acyltransferase | Glycerol-3-phosphate + Myristoyl-CoA => CoA + 1-tetradecanoyl-sn-glycerol 3-phosphate | cytosol | 2.3.1.15 | IJ00_RS12010 and IJ00_RS14285 | -
rxn10212_c0: myristoyl-1-acylglycerol-3-phosphate O-acyltransferase | H+ + Myristoyl-CoA + 1-tetradecanoyl-sn-glycerol 3-phosphate => CoA + 1,2-ditetradecanoyl-sn-glycerol 3-phosphate | cytosol | 2.3.1.51 | IJ00_RS12450 and IJ00_RS25355 and IJ00_RS04585 and IJ00_RS12025 | -
rxn05459_c0: stearyl-ACP:[acyl-carrier-protein] transferase | CoA + H+ + Octodecanoyl-ACP <=> strcoa + ACP | cytosol | 2.3.1.3 | IJ00_RS12020 and IJ00_RS10270 | -
rxn10213_c0: stearoyl-1-acylglycerol-3-phosphate O-acyltransferase | H+ + strcoa + 1-octadecanoyl-sn-glycerol 3-phosphate => CoA + 1,2-dioctadecanoyl-sn-glycerol 3-phosphate | cytosol | 2.3.1.51 | IJ00_RS12450 and IJ00_RS25355 and IJ00_RS04585 and IJ00_RS12025 | -
rxn05453_c0: 13-methyl-tetra-decanoyl-ACP:[acyl-carrier-protein] transferase | CoA + 2 H+ + 13-methyl-tetra-decanoyl-ACP <=> fa3coa + ACP | cytosol | 2.3.1.0 | IJ00_RS12020 and IJ00_RS10270 | -
rxn10208_c0: isopentadecanoyl-glycerol-3-phosphate O-acyltransferase | Glycerol-3-phosphate + fa3coa => CoA + 1-isopentadecanoyl-sn-glycerol 3-phosphate | cytosol | 2.3.1.15 | IJ00_RS12010 and IJ00_RS14285 | -
rxn10217_c0: isopentadecanoyl-1-acylglycerol-3-phosphate O-acyltransferase | fa3coa + 1-isopentadecanoyl-sn-glycerol 3-phosphate => CoA + H+ + 1,2-diisopentadecanoyl-sn-glycerol 3-phosphate | cytosol | 2.3.1.51 | IJ00_RS12450 and IJ00_RS25355 and IJ00_RS04585 and IJ00_RS12025 | -
rxn10256_c0: isopentadecanoyl-Diacylglycerol kinase | ATP + 1,2-Diisopentadecanoyl-sn-glycerol <=> ADP + 1,2-diisopentadecanoyl-sn-glycerol 3-phosphate | cytosol | 2.7.1.107 | IJ00_RS05035 | -
rxn10223_c0: isopentadecanoyl-phosphatidate cytidylyltransferase | CTP + 1,2-diisopentadecanoyl-sn-glycerol 3-phosphate <=> PPi + H+ + CDP-1,2-diisopentadecanoylglycerol | cytosol | 2.7.7.41 | IJ00_RS04590 and IJ00_RS12130 | -
rxn10262_c0: isopentadecanoyl-CDPdiacylglycerol:sn-glycerol-3-phosphate 3-phosphatidyltransferase | Glycerol-3-phosphate + CDP-1,2-diisopentadecanoylglycerol <=> CMP + Diisopentadecanoylphosphatidylglycerophosphate | cytosol | 2.7.8.5 | IJ00_RS00845 and IJ00_RS04595 | -
rxn05358_c0: 2-methylbutanoyl-CoA:[acyl-carrier-protein] transferase | 2-Methylbutyryl-CoA + ACP <=> CoA + H+ + 2-methylbutyryl-ACP | cytosol | 2.3.1.0 | IJ00_RS12020 and IJ00_RS10270 | -
rxn05359_c0: 4-methyl-3-oxo-hexanoyl-ACP:malonyl-[acyl-carrier-protein] C-acyltransferase (decarboxylating) | Malonyl-acyl-carrierprotein- + 2-methylbutyryl-ACP => CO2 + ACP + 4-methyl-3-oxo-hexanoyl-ACP | cytosol | 2.3.1.0 | IJ00_RS10310 and IJ00_RS24290 and IJ00_RS00880 and IJ00_RS12015 and IJ00_RS17950 and IJ00_RS20445 | -
rxn05408_c0: 2-methylpropionyl-CoA:[acyl-carrier-protein] transferase | Isobutyryl-CoA + ACP <=> CoA + H+ + isobutyryl-ACP | cytosol | 2.3.1.0 | IJ00_RS12020 and IJ00_RS10270 | -
rxn05409_c0: 2-methylpropionyl-ACP:malonyl-[acyl-carrier-protein] C-acyltransferase (decarboxylating) | Malonyl-acyl-carrierprotein- + isobutyryl-ACP => CO2 + ACP + 4-methyl-3-oxo-pentanoyl-ACP | cytosol | 2.3.1.0 | IJ00_RS10310 and IJ00_RS24290 and IJ00_RS00880 and IJ00_RS12015 and IJ00_RS17950 and IJ00_RS20445 | -
rxn05452_c0: 14-methyl-hexa-decanoyl-ACP:[acyl-carrier-protein] transferase | CoA + 2 H+ + 14-methyl-hexa-decanoyl-ACP <=> fa12coa + ACP | cytosol | 2.3.1.0 | IJ00_RS12020 and IJ00_RS10270 | -
rxn10215_c0: anteisoheptadecanoyl-1-acylglycerol-3-phosphate O-acyltransferase | fa12coa + 1-anteisoheptadecanoyl-sn-glycerol 3-phosphate => CoA + H+ + 1,2-dianteisoheptadecanoyl-sn-glycerol 3-phosphate | cytosol | 2.3.1.51 | IJ00_RS12450 and IJ00_RS25355 and IJ00_RS04585 and IJ00_RS12025 | -
rxn10254_c0: anteisoheptadecanoyl-Diacylglycerol kinase | ATP + 1,2-Dianteisoheptadecanoyl-sn-glycerol <=> ADP + 1,2-dianteisoheptadecanoyl-sn-glycerol 3-phosphate | cytosol | 2.7.1.107 | IJ00_RS05035 | -
rxn10221_c0: anteisoheptadecanoyl-phosphatidate cytidylyltransferase | CTP + 1,2-dianteisoheptadecanoyl-sn-glycerol 3-phosphate <=> PPi + H+ + CDP-1,2-dianteisoheptadecanoylglycerol | cytosol | 2.7.7.41 | IJ00_RS04590 and IJ00_RS12130 | -
rxn10260_c0: anteisoheptadecanoyl-CDPdiacylglycerol:sn-glycerol-3-phosphate 3-phosphatidyltransferase | Glycerol-3-phosphate + CDP-1,2-dianteisoheptadecanoylglycerol <=> CMP + Dianteisoheptadecanoylphosphatidylglycerophosphate | cytosol | 2.7.8.5 | IJ00_RS00845 and IJ00_RS04595 | -
rxn10266_c0: anteisoheptadecanoyl-Phosphatidylglycerophosphate phosphohydrolase | H2O + Dianteisoheptadecanoylphosphatidylglycerophosphate => Phosphate + H+ + Dianteisoheptadecanoylphosphatidylglycerol | cytosol | 3.1.3.27 | - | -
rxn10338_c0: anteisoheptadecanoyl-cardiolipin synthase | 2 Dianteisoheptadecanoylphosphatidylglycerol => Glycerol + Anteisoheptadecanoylcardiolipin (B. subtilis) | cytosol | - | - | -
bio1_biomass: GramNegativeBiomass auto biomass | 35.5403 H2O + 40.1102 ATP + 0.00309647 NAD + 0.00309647 NADP + 0.00309647 CoA + 0.00309647 FAD + 0.00309647 Pyridoxal phosphate + 0.00309647 S-Adenosyl-L-methionine + 0.219088 L-Glutamate + 0.00309647 Heme + 0.00309647 Mn2+ + 0.50987 Glycine + 0.00309647 Zn2+ + 0.427934 L-Alanine + 0.135407 GTP + 0.285438 L-Lysine + 0.200831 L-Aspartate + 0.00309647 GSH + 0.00309647 Sulfate + 0.246697 L-Arginine + 0.0841036 CTP + 0.219088 L-Glutamine + 0.179456 L-Serine + 0.00309647 TPP + 0.00309647 Cu2+ + 0.127801 L-Methionine + 0.0908319 UTP + 0.00309647 Ca2+ + 0.0472019 L-Tryptophan + 0.154519 L-Phenylalanine + 0.120677 L-Tyrosine + 0.0761465 L-Cysteine + 0.00309647 Tetrahydrofolate + 0.00309647 Cl- + 0.375389 L-Leucine + 0.0188741 dATP + 0.00309647 Putrescine + 0.0792636 L-Histidine + 0.184355 L-Proline + 0.200831 L-Asparagine + 0.00309647 Co2+ + 0.352233 L-Valine + 0.211073 L-Threonine + 0.00309647 Calomide + 0.00309647 10-Formyltetrahydrofolate + 0.00309647 K+ + 0.00309647 Riboflavin + 0.0131702 dGTP + 0.00309647 Mg + 0.00309647 Spermidine + 0.241799 L-Isoleucine + 0.00309647 5-Methyltetrahydrofolate + 0.0131702 dCTP + 0.0188741 TTP + 0.00309647 Siroheme + 0.0250106 Bactoprenyl diphosphate + 0.00309647 Fe2+ + 0.00309647 fe3 + 0.00309647 ACP + 0.00309647 2-Demethylmenaquinone 8 + 0.0250106 core oligosaccharide lipid A + 0.00309647 Menaquinone 8 + 0.010648 phosphatidylethanolamine dioctadecanoyl + 0.010648 Phosphatidylglycerol dioctadecanoyl + 0.00309647 Ubiquinone-8 + 0.0250106 Peptidoglycan polymer (n subunits) + 0.010648 Diisoheptadecanoylphosphatidylethanolamine + 0.010648 Dianteisoheptadecanoylphosphatidylethanolamine + 0.010648 Diisoheptadecanoylphosphatidylglycerol + 0.010648 Dianteisoheptadecanoylphosphatidylglycerol + 0.010648 Stearoylcardiolipin (B. subtilis) + 0.010648 Isoheptadecanoylcardiolipin (B. subtilis) + 0.010648 Anteisoheptadecanoylcardiolipin (B. subtilis) + Protein biosynthesis + DNA replication + RNA transcription => 40 ADP + 39.9969 Phosphate + 0.484607 PPi + 40 H+ + 0.00309647 Dimethylbenzimidazole + 0.00309647 Cobinamide + Biomass + 0.00309647 apo-ACP + 0.0250106 Peptidoglycan polymer (n-1 subunits) | cytosol | - | - | -
rxn10195_c0: Teichoic acid (glucose substituted) export | Prenol-45n teichoic acid-glucose substituted + Peptidoglycan polymer (n-1 subunits) <=> H+ + Undecaprenylphosphate + glycerol teichoic acid (n=45), linked, glucose substituted | cytosol | 3.6.3.40 | IJ00_RS24180 and IJ00_RS14325 and IJ00_RS06300 | -
rxn10194_c0: Teichoic acid (unsubstituted) export | Prenol-45n teichoic acid + Peptidoglycan polymer (n-1 subunits) <=> H+ + Undecaprenylphosphate + glycerol teichoic acid (n=45), linked, unsubstituted | cytosol | 3.6.3.40 | IJ00_RS24180 and IJ00_RS14325 and IJ00_RS06300 | -
rxn10196_c0: Teichoic acid (D-alanine substituted) export | Prenol-45n teichoic acid-alanine substituted + Peptidoglycan polymer (n-1 subunits) <=> H+ + Undecaprenylphosphate + glycerol teichoic acid (n=45), linked, D-ala substituted | cytosol | 3.6.3.40 | IJ00_RS24180 and IJ00_RS14325 and IJ00_RS06300 | -
rxn10199_c0: Peptidoglycan subunit synthesis | Undecaprenyl-diphospho-N-acetylmuramoyl--N-acetylglucosamine-L-ala-D-glu-meso-2-6-diaminopimeloyl-D-ala-D-ala + Peptidoglycan polymer (n-1 subunits) <=> Bactoprenyl diphosphate + Peptidoglycan polymer (n subunits) | cytosol | - | IJ00_RS01610 and IJ00_RS12245 and IJ00_RS21855 and IJ00_RS12040 | -
rxn10227_c0: anteisoheptadecanoyl-CDPdiacylglycerol-serine O-phosphatidyltransferase | L-Serine + CDP-1,2-dianteisoheptadecanoylglycerol => CMP + 2 H+ + Dianteisoheptadecanoylphosphatidylserine | cytosol | 2.7.8.8 | - | -
rxn10233_c0: anteisoheptadecanoyl-phosphatidylserine decarboxylase | 2 H+ + Dianteisoheptadecanoylphosphatidylserine <=> CO2 + Dianteisoheptadecanoylphosphatidylethanolamine | cytosol | 4.1.1.65 | IJ00_RS05585 | -
rxn10206_c0: anteisoheptadecanoyl-glycerol-3-phosphate O-acyltransferase | Glycerol-3-phosphate + fa12coa => CoA + 1-anteisoheptadecanoyl-sn-glycerol 3-phosphate | cytosol | 2.3.1.15 | IJ00_RS12010 and IJ00_RS14285 | -
rxn05451_c0: 12-methyl-tetra-decanoyl-ACP:[acyl-carrier-protein] transferase | CoA + 2 H+ + 12-methyl-tetra-decanoyl-ACP <=> fa4coa + ACP | cytosol | 2.3.1.0 | IJ00_RS12020 and IJ00_RS10270 | -
rxn10209_c0: anteisopentadecanoyl-glycerol-3-phosphate O-acyltransferase | Glycerol-3-phosphate + fa4coa => CoA + 1-anteisopentadecanoyl-sn-glycerol 3-phosphate | cytosol | 2.3.1.15 | IJ00_RS12010 and IJ00_RS14285 | -
rxn10218_c0: anteisopentadecanoyl-1-acylglycerol-3-phosphate O-acyltransferase | fa4coa + 1-anteisopentadecanoyl-sn-glycerol 3-phosphate => CoA + H+ + 1,2-dianteisopentadecanoyl-sn-glycerol 3-phosphate | cytosol | 2.3.1.51 | IJ00_RS12450 and IJ00_RS25355 and IJ00_RS04585 and IJ00_RS12025 | -
rxn10224_c0: anteisopentadecanoyl-phosphatidate cytidylyltransferase | CTP + 1,2-dianteisopentadecanoyl-sn-glycerol 3-phosphate <=> PPi + H+ + CDP-1,2-dianteisopentadecanoylglycerol | cytosol | 2.7.7.41 | IJ00_RS04590 and IJ00_RS12130 | -
rxn10263_c0: anteisopentadecanoyl-CDPdiacylglycerol:sn-glycerol-3-phosphate 3-phosphatidyltransferase | Glycerol-3-phosphate + CDP-1,2-dianteisopentadecanoylglycerol <=> CMP + Dianteisopentadecanoylphosphatidylglycerophosphate | cytosol | 2.7.8.5 | IJ00_RS00845 and IJ00_RS04595 | -
rxn10257_c0: anteisopentadecanoyl-Diacylglycerol kinase | ATP + 1,2-Dianteisopentadecanoyl-sn-glycerol <=> ADP + 1,2-dianteisopentadecanoyl-sn-glycerol 3-phosphate | cytosol | 2.7.1.107 | IJ00_RS05035 | -
rxn05455_c0: 12-methyl-tridecanoyl-ACP:[acyl-carrier-protein] transferase | CoA + 2 H+ + 12-methyl-tridecanoyl-ACP <=> fa1coa + ACP | cytosol | 2.3.1.0 | IJ00_RS12020 and IJ00_RS10270 | -
rxn10216_c0: isotetradecanoyl-1-acylglycerol-3-phosphate O-acyltransferase | fa1coa + 1-isotetradecanoyl-sn-glycerol 3-phosphate => CoA + H+ + 1,2-diisotetradecanoyl-sn-glycerol 3-phosphate | cytosol | 2.3.1.51 | IJ00_RS12450 and IJ00_RS25355 and IJ00_RS04585 and IJ00_RS12025 | -
rxn10222_c0: isotetradecanoyl-phosphatidate cytidylyltransferase | CTP + 1,2-diisotetradecanoyl-sn-glycerol 3-phosphate <=> PPi + H+ + CDP-1,2-diisotetradecanoylglycerol | cytosol | 2.7.7.41 | IJ00_RS04590 and IJ00_RS12130 | -
rxn10261_c0: isotetradecanoyl-CDPdiacylglycerol:sn-glycerol-3-phosphate 3-phosphatidyltransferase | Glycerol-3-phosphate + CDP-1,2-diisotetradecanoylglycerol <=> CMP + Diisotetradecanoylphosphatidylglycerophosphate | cytosol | 2.7.8.5 | IJ00_RS00845 and IJ00_RS04595 | -
rxn10255_c0: isotetradecanoyl-Diacylglycerol kinase | ATP + 1,2-Diisotetradecanoyl-sn-glycerol <=> ADP + 1,2-diisotetradecanoyl-sn-glycerol 3-phosphate | cytosol | 2.7.1.107 | IJ00_RS05035 | -
rxn10207_c0: isotetradecanoyl-glycerol-3-phosphate O-acyltransferase | Glycerol-3-phosphate + fa1coa => CoA + 1-isotetradecanoyl-sn-glycerol 3-phosphate | cytosol | 2.3.1.15 | IJ00_RS12010 and IJ00_RS14285 | -
rxn05454_c0: 15-methyl-hexa-decanoyl-ACP:[acyl-carrier-protein] transferase | CoA + 2 H+ + 15-methyl-hexa-decanoyl-ACP <=> fa11coa + ACP | cytosol | 2.3.1.0 | IJ00_RS12020 and IJ00_RS10270 | -
rxn10205_c0: isoheptadecanoyl-glycerol-3-phosphate O-acyltransferase | Glycerol-3-phosphate + fa11coa => CoA + 1-isoheptadecanoyl-sn-glycerol 3-phosphate | cytosol | 2.3.1.15 | IJ00_RS12010 and IJ00_RS14285 | -
rxn10214_c0: isoheptadecanoyl-1-acylglycerol-3-phosphate O-acyltransferase | fa11coa + 1-isoheptadecanoyl-sn-glycerol 3-phosphate => CoA + H+ + 1,2-diisoheptadecanoyl-sn-glycerol 3-phosphate | cytosol | 2.3.1.51 | IJ00_RS12450 and IJ00_RS25355 and IJ00_RS04585 and IJ00_RS12025 | -
rxn10253_c0: isoheptadecanoyl-Diacylglycerol kinase | ATP + 1,2-Diisoheptadecanoyl-sn-glycerol <=> ADP + 1,2-diisoheptadecanoyl-sn-glycerol 3-phosphate | cytosol | 2.7.1.107 | IJ00_RS05035 | -
rxn10220_c0: isoheptadecanoyl-phosphatidate cytidylyltransferase | CTP + 1,2-diisoheptadecanoyl-sn-glycerol 3-phosphate <=> PPi + H+ + CDP-1,2-diisoheptadecanoylglycerol | cytosol | 2.7.7.41 | IJ00_RS04590 and IJ00_RS12130 | -
rxn10259_c0: isoheptadecanoyl-CDPdiacylglycerol:sn-glycerol-3-phosphate 3-phosphatidyltransferase | Glycerol-3-phosphate + CDP-1,2-diisoheptadecanoylglycerol <=> CMP + Diisoheptadecanoylphosphatidylglycerophosphate | cytosol | 2.7.8.5 | IJ00_RS00845 and IJ00_RS04595 | -
rxn10265_c0: isoheptadecanoyl-Phosphatidylglycerophosphate phosphohydrolase | H2O + Diisoheptadecanoylphosphatidylglycerophosphate => Phosphate + H+ + Diisoheptadecanoylphosphatidylglycerol | cytosol | 3.1.3.27 | - | -
rxn10337_c0: isoheptadecanoyl-cardiolipin synthase | 2 Diisoheptadecanoylphosphatidylglycerol => Glycerol + Isoheptadecanoylcardiolipin (B. subtilis) | cytosol | - | - | -
rxn10226_c0: isoheptadecanoyl-CDPdiacylglycerol-serine O-phosphatidyltransferase | L-Serine + CDP-1,2-diisoheptadecanoylglycerol => CMP + 2 H+ + Diisoheptadecanoylphosphatidylserine | cytosol | 2.7.8.8 | - | -
rxn10232_c0: isoheptadecanoyl-phosphatidylserine decarboxylase | 2 H+ + Diisoheptadecanoylphosphatidylserine <=> CO2 + Diisoheptadecanoylphosphatidylethanolamine | cytosol | 4.1.1.65 | IJ00_RS05585 | -
rxn05383_c0: 3-methylbutanoyl-CoA:[acyl-carrier-protein] transferase | Isovaleryl-CoA + ACP <=> CoA + H+ + isovaleryl-ACP | cytosol | 2.3.1.0 | IJ00_RS12020 and IJ00_RS10270 | -
rxn05384_c0: 3-methylbutanoyl-ACP:malonyl-[acyl-carrier-protein] C-acyltransferase (decarboxylating) | Malonyl-acyl-carrierprotein- + isovaleryl-ACP => CO2 + ACP + 5-methyl-3-oxo-hexanoyl-ACP | cytosol | 2.3.1.0 | IJ00_RS10310 and IJ00_RS24290 and IJ00_RS00880 and IJ00_RS12015 and IJ00_RS20445 and IJ00_RS17950 | -
rxn05385_c0: 5-methyl-3-oxo-hexanoyl-ACP:NADP+ oxidoreductase | NADPH + H+ + 5-methyl-3-oxo-hexanoyl-ACP <=> NADP + 5-methyl-3-hydroxy-hexanoyl-ACP | cytosol | 1.1.1.0 | IJ00_RS07910 and IJ00_RS00275 and IJ00_RS09030 and IJ00_RS05670 and IJ00_RS06805 and IJ00_RS09730 and IJ00_RS05665 and IJ00_RS18930 and IJ00_RS09035 and IJ00_RS12555 and IJ00_RS04135 | -
rxn05386_c0: 5-methyl-3-hydroxy-hexanoyl-ACP hydro-lyase | 5-methyl-3-hydroxy-hexanoyl-ACP => H2O + 5-methyl-trans-hex-2-enoyl-ACP | cytosol | 4.2.1.0 | - | -
rxn05439_c0: 5-methyl-trans-hex-2-enoyl-ACP:NAD+ oxidoreductase (A-specific) | NADH + H+ + 5-methyl-trans-hex-2-enoyl-ACP => NAD + 5-methyl-hexanoyl-ACP | cytosol | 1.3.1.0 | IJ00_RS24610 and IJ00_RS10360 | -
rxn05388_c0: 5-methyl-hexanoyl-ACP:malonyl-[acyl-carrier-protein] C-acyltransferase (decarboxylating) | Malonyl-acyl-carrierprotein- + 5-methyl-hexanoyl-ACP => CO2 + ACP + 7-methyl-3-oxo-octanoyl-ACP | cytosol | 2.3.1.0 | IJ00_RS10310 and IJ00_RS24290 and IJ00_RS00880 and IJ00_RS12015 and IJ00_RS20445 and IJ00_RS17950 | -
rxn05389_c0: 7-methyl-3-oxo-octanoyl-ACP:NADP+ oxidoreductase | NADPH + H+ + 7-methyl-3-oxo-octanoyl-ACP <=> NADP + 7-methyl-3-hydroxy-octanoyl-ACP | cytosol | 1.1.1.0 | IJ00_RS07910 and IJ00_RS00275 and IJ00_RS09030 and IJ00_RS05670 and IJ00_RS06805 and IJ00_RS18930 and IJ00_RS09035 and IJ00_RS09730 and IJ00_RS05665 and IJ00_RS12555 and IJ00_RS04135 | -
rxn05390_c0: 7-methyl-3-hydroxy-octanoyl-ACP hydro-lyase | 7-methyl-3-hydroxy-octanoyl-ACP => H2O + 7-methyl-trans-oct-2-enoyl-ACP | cytosol | 4.2.1.0 | - | -
rxn05440_c0: 7-methyl-trans-oct-2-enoyl-ACP:NAD+ oxidoreductase (A-specific) | NADH + H+ + 7-methyl-trans-oct-2-enoyl-ACP => NAD + 7-methyl-octanoyl-ACP | cytosol | 1.3.1.0 | IJ00_RS24610 and IJ00_RS10360 | -
rxn05392_c0: 7-methyl-octanoyl-ACP:malonyl-[acyl-carrier-protein] C-acyltransferase (decarboxylating) | Malonyl-acyl-carrierprotein- + 7-methyl-octanoyl-ACP => CO2 + ACP + 9-methyl-3-oxo-decanoyl-ACP | cytosol | 2.3.1.0 | IJ00_RS10310 and IJ00_RS24290 and IJ00_RS00880 and IJ00_RS12015 and IJ00_RS17950 and IJ00_RS20445 | -
rxn05393_c0: 9-methyl-3-oxo-decanoyl-ACP:NADP+ oxidoreductase | NADPH + H+ + 9-methyl-3-oxo-decanoyl-ACP <=> NADP + 9-methyl-3-hydroxy-decanoyl-ACP | cytosol | 1.1.1.0 | IJ00_RS07910 and IJ00_RS00275 and IJ00_RS09030 and IJ00_RS05670 and IJ00_RS06805 and IJ00_RS09730 and IJ00_RS05665 and IJ00_RS18930 and IJ00_RS09035 and IJ00_RS12555 and IJ00_RS04135 | -
rxn05394_c0: 9-methyl-3-hydroxy-decanoyl-ACP hydro-lyase | 9-methyl-3-hydroxy-decanoyl-ACP => H2O + 9-methyl-trans-dec-2-enoyl-ACP | cytosol | 4.2.1.0 | - | -
rxn05441_c0: 9-methyl-trans-dec-2-enoyl-ACP:NAD+ oxidoreductase (A-specific) | NADH + H+ + 9-methyl-trans-dec-2-enoyl-ACP => NAD + 9-methyl-decanoyl-ACP | cytosol | 1.3.1.0 | IJ00_RS24610 and IJ00_RS10360 | -
rxn05396_c0: 9-methyl-decanoyl-ACP:malonyl-[acyl-carrier-protein] C-acyltransferase (decarboxylating) | Malonyl-acyl-carrierprotein- + 9-methyl-decanoyl-ACP => CO2 + ACP + 11-methyl-3-oxo-dodecanoyl-ACP | cytosol | 2.3.1.0 | IJ00_RS10310 and IJ00_RS24290 and IJ00_RS00880 and IJ00_RS12015 and IJ00_RS17950 and IJ00_RS20445 | -
rxn05397_c0: 11-methyl-3-oxo-dodecanoyl-ACP:NADP+ oxidoreductase | NADPH + H+ + 11-methyl-3-oxo-dodecanoyl-ACP <=> NADP + 11-methyl-3-hydroxy-dodecanoyl-ACP | cytosol | 1.1.1.0 | IJ00_RS07910 and IJ00_RS00275 and IJ00_RS09030 and IJ00_RS05670 and IJ00_RS06805 and IJ00_RS18930 and IJ00_RS09035 and IJ00_RS09730 and IJ00_RS05665 and IJ00_RS12555 and IJ00_RS04135 | -
rxn05398_c0: 11-methyl-3-hydroxy-dodecanoyl-ACP hydro-lyase | 11-methyl-3-hydroxy-dodecanoyl-ACP => H2O + 11-methyl-trans-dodec-2-enoyl-ACP | cytosol | 4.2.1.0 | - | -
rxn05442_c0: 11-methyl-trans-dodec-2-enoyl-ACP:NAD+ oxidoreductase (A-specific) | NADH + H+ + 11-methyl-trans-dodec-2-enoyl-ACP => NAD + 11-methyl-dodecanoyl-ACP | cytosol | 1.3.1.0 | IJ00_RS24610 and IJ00_RS10360 | -
rxn05400_c0: 11-methyl-dodecanoyl-ACP:malonyl-[acyl-carrier-protein] C-acyltransferase (decarboxylating) | Malonyl-acyl-carrierprotein- + 11-methyl-dodecanoyl-ACP => CO2 + ACP + 13-methyl-3-oxo-tetra-decanoyl-ACP | cytosol | 2.3.1.0 | IJ00_RS10310 and IJ00_RS24290 and IJ00_RS00880 and IJ00_RS12015 and IJ00_RS20445 and IJ00_RS17950 | -
rxn05401_c0: 13-methyl-3-oxo-tetra-decanoyl-ACP:NADP+ oxidoreductase | NADPH + H+ + 13-methyl-3-oxo-tetra-decanoyl-ACP <=> NADP + 13-methyl-3-hydroxy-tetra-decanoyl-ACP | cytosol | 1.1.1.0 | IJ00_RS07910 and IJ00_RS00275 and IJ00_RS09030 and IJ00_RS05670 and IJ00_RS06805 and IJ00_RS09730 and IJ00_RS05665 and IJ00_RS18930 and IJ00_RS09035 and IJ00_RS12555 and IJ00_RS04135 | -
rxn05402_c0: 13-methyl-3-hydroxy-tetra-decanoyl-ACP hydro-lyase | 13-methyl-3-hydroxy-tetra-decanoyl-ACP => H2O + 13-methyl-trans-tetra-dec-2-enoyl-ACP | cytosol | 4.2.1.0 | - | -
rxn05443_c0: 13-methyl-trans-tetra-dec-2-enoyl-ACP:NAD+ oxidoreductase (A-specific) | NADH + H+ + 13-methyl-trans-tetra-dec-2-enoyl-ACP => NAD + 13-methyl-tetra-decanoyl-ACP | cytosol | 1.3.1.0 | IJ00_RS24610 and IJ00_RS10360 | -
rxn05404_c0: 13-methyl-tetra-decanoyl-ACP:malonyl-[acyl-carrier-protein] C-acyltransferase (decarboxylating) | Malonyl-acyl-carrierprotein- + 13-methyl-tetra-decanoyl-ACP => CO2 + ACP + 15-methyl-3-oxo-hexa-decanoyl-ACP | cytosol | 2.3.1.0 | IJ00_RS10310 and IJ00_RS24290 and IJ00_RS00880 and IJ00_RS12015 and IJ00_RS20445 and IJ00_RS17950 | -
rxn05405_c0: 15-methyl-3-oxo-hexa-decanoyl-ACP:NADP+ oxidoreductase | NADPH + H+ + 15-methyl-3-oxo-hexa-decanoyl-ACP <=> NADP + 15-methyl-3-hydroxy-hexa-decanoyl-ACP | cytosol | 1.1.1.0 | IJ00_RS07910 and IJ00_RS00275 and IJ00_RS09030 and IJ00_RS05670 and IJ00_RS06805 and IJ00_RS09730 and IJ00_RS05665 and IJ00_RS09035 and IJ00_RS18930 and IJ00_RS12555 and IJ00_RS04135 | -
rxn05406_c0: 15-methyl-3-hydroxy-hexa-decanoyl-ACP hydro-lyase | 15-methyl-3-hydroxy-hexa-decanoyl-ACP => H2O + 15-methyl-trans-hexa-dec-2-enoyl-ACP | cytosol | 4.2.1.0 | - | -
rxn05444_c0: 15-methyl-trans-hexa-dec-2-enoyl-ACP:NAD+ oxidoreductase (A-specific) | NADH + H+ + 15-methyl-trans-hexa-dec-2-enoyl-ACP => NAD + 15-methyl-hexa-decanoyl-ACP | cytosol | 1.3.1.0 | IJ00_RS24610 and IJ00_RS10360 | -
rxn05410_c0: 4-methyl-3-oxo-pentanoyl-ACP:NADP+ oxidoreductase | NADPH + H+ + 4-methyl-3-oxo-pentanoyl-ACP <=> NADP + 4-methyl-3-hydroxy-pentanoyl-ACP | cytosol | 1.1.1.0 | IJ00_RS07910 and IJ00_RS00275 and IJ00_RS09030 and IJ00_RS05670 and IJ00_RS06805 and IJ00_RS18930 and IJ00_RS09035 and IJ00_RS09730 and IJ00_RS05665 and IJ00_RS12555 and IJ00_RS04135 | -
rxn05360_c0: 4-methyl-3-oxo-hexanoyl-ACP:NADP+ oxidoreductase | NADPH + H+ + 4-methyl-3-oxo-hexanoyl-ACP <=> NADP + 4-methyl-3-hydroxy-hexanoyl-ACP | cytosol | 1.1.1.0 | IJ00_RS07910 and IJ00_RS00275 and IJ00_RS09030 and IJ00_RS05670 and IJ00_RS06805 and IJ00_RS09730 and IJ00_RS05665 and IJ00_RS09035 and IJ00_RS18930 and IJ00_RS12555 and IJ00_RS04135 | -
rxn05361_c0: 4-methyl-3-hydroxy-hexanoyl-ACP hydro-lyase | 4-methyl-3-hydroxy-hexanoyl-ACP => H2O + 4-methyl-trans-hex-2-enoyl-ACP | cytosol | 4.2.1.0 | - | -
rxn05433_c0: 4-methyl-trans-hex-2-enoyl-ACP:NAD+ oxidoreductase (A-specific) | NADH + H+ + 4-methyl-trans-hex-2-enoyl-ACP => NAD + 4-methyl-hexanoyl-ACP | cytosol | 1.3.1.0 | IJ00_RS24610 and IJ00_RS10360 | -
rxn05363_c0: 4-methyl-hexanoyl-ACP:malonyl-[acyl-carrier-protein] C-acyltransferase (decarboxylating) | Malonyl-acyl-carrierprotein- + 4-methyl-hexanoyl-ACP => CO2 + ACP + 6-methyl-3-oxo-octanoyl-ACP | cytosol | 2.3.1.0 | IJ00_RS10310 and IJ00_RS24290 and IJ00_RS00880 and IJ00_RS12015 and IJ00_RS17950 and IJ00_RS20445 | -
rxn05364_c0: 6-methyl-3-oxo-octanoyl-ACP:NADP+ oxidoreductase | NADPH + H+ + 6-methyl-3-oxo-octanoyl-ACP <=> NADP + 6-methyl-3-hydroxy-octanoyl-ACP | cytosol | 1.1.1.0 | IJ00_RS07910 and IJ00_RS00275 and IJ00_RS09030 and IJ00_RS05670 and IJ00_RS06805 and IJ00_RS18930 and IJ00_RS09035 and IJ00_RS09730 and IJ00_RS05665 and IJ00_RS12555 and IJ00_RS04135 | -
rxn05365_c0: 6-methyl-3-hydroxy-octanoyl-ACP hydro-lyase | 6-methyl-3-hydroxy-octanoyl-ACP => H2O + 6-methyl-trans-oct-2-enoyl-ACP | cytosol | 4.2.1.0 | - | -
rxn05434_c0: 6-methyl-trans-oct-2-enoyl-ACP:NAD+ oxidoreductase (A-specific) | NADH + H+ + 6-methyl-trans-oct-2-enoyl-ACP => NAD + 6-methyl-octanoyl-ACP | cytosol | 1.3.1.0 | IJ00_RS24610 and IJ00_RS10360 | -
rxn05367_c0: 6-methyl-octanoyl-ACP:malonyl-[acyl-carrier-protein] C-acyltransferase (decarboxylating) | Malonyl-acyl-carrierprotein- + 6-methyl-octanoyl-ACP => CO2 + ACP + 8-methyl-3-oxo-decanoyl-ACP | cytosol | 2.3.1.0 | IJ00_RS10310 and IJ00_RS24290 and IJ00_RS00880 and IJ00_RS12015 and IJ00_RS17950 and IJ00_RS20445 | -
rxn05368_c0: 8-methyl-3-oxo-decanoyl-ACP:NADP+ oxidoreductase | NADPH + H+ + 8-methyl-3-oxo-decanoyl-ACP <=> NADP + 8-methyl-3-hydroxy-decanoyl-ACP | cytosol | 1.1.1.0 | IJ00_RS07910 and IJ00_RS00275 and IJ00_RS09030 and IJ00_RS05670 and IJ00_RS06805 and IJ00_RS18930 and IJ00_RS09035 and IJ00_RS09730 and IJ00_RS05665 and IJ00_RS12555 and IJ00_RS04135 | -
rxn05369_c0: 8-methyl-3-hydroxy-decanoyl-ACP hydro-lyase | 8-methyl-3-hydroxy-decanoyl-ACP => H2O + 8-methyl-trans-dec-2-enoyl-ACP | cytosol | 4.2.1.0 | - | -
rxn05435_c0: 8-methyl-trans-dec-2-enoyl-ACP:NAD+ oxidoreductase (A-specific) | NADH + H+ + 8-methyl-trans-dec-2-enoyl-ACP => NAD + 8-methyl-decanoyl-ACP | cytosol | 1.3.1.0 | IJ00_RS24610 and IJ00_RS10360 | -
rxn05371_c0: 8-methyl-decanoyl-ACP:malonyl-[acyl-carrier-protein] C-acyltransferase (decarboxylating) | Malonyl-acyl-carrierprotein- + 8-methyl-decanoyl-ACP => CO2 + ACP + 10-methyl-3-oxo-dodecanoyl-ACP | cytosol | 2.3.1.0 | IJ00_RS10310 and IJ00_RS24290 and IJ00_RS00880 and IJ00_RS12015 and IJ00_RS20445 and IJ00_RS17950 | -